# Cardiolipin Biosynthesis CL(19:iso/17:0cycw7/19:iso/17:0cycw7) (SMP0672638)

Organism: Escherichia coli str. K-12 substr. MG1655
Category: Metabolite Pathway / Metabolic
Propagated by homology from SMP0631095

## Description
Phospholipids are membrane components in E. coli. The major phospholipids of E. coli are phosphatidylethanolamine, phosphatidylglycerol, and cardiolipin. All phospholipids contain sn-glycerol-3-phosphate esterified with fatty acids at the sn-1 and sn-2 positions. The reaction starts from a glycerone phosphate (dihydroxyacetone phosphate) produced in glycolysis. The glycerone phosphate is transformed into an sn-glycerol 3-phosphate (glycerol 3 phosphate) by NADPH-driven glycerol-3-phosphate dehydrogenase. sn-Glycerol 3-phosphate is transformed to a 1-acyl-sn-glycerol 3-phosphate (lysophosphatidic acid). This can be achieved by an sn-glycerol-3-phosphate acyltransferase that interacts either with a long-chain acyl-CoA or with an acyl-[acp]. The 1-acyl-sn-glycerol 3-phosphate is transformed into a 1,2-diacyl-sn-glycerol 3-phosphate (phosphatidic acid) through a 1-acylglycerol-3-phosphate O-acyltransferase. This compound is then converted into a CPD-diacylglycerol through a CTP phosphatidate cytididyltransferase. CPD-diacylglycerol can be transformed either into an L-1-phosphatidylserine or an L-1-phosphatidylglycerol-phosphate through a phosphatidylserine synthase or a phosphatidylglycerophosphate synthase, respectively. The L-1-phosphatidylserine transforms into L-1-phosphatidylethanolamine through a phosphatidylserine decarboxylase. On the other hand, L-1-phosphatidylglycerol-phosphate gets transformed into an L-1-phosphatidyl-glycerol through a phosphatidylglycerophosphatase. These 2 products combine to produce a cardiolipin and an ethanolamine. The L-1 phosphatidyl-glycerol can also interact with cardiolipin synthase resulting in a glycerol and a cardiolipin.